One subsystem of 8209 (SBRG/Pseudomonas_putida_GEMs), a genome-scale metabolic model of an organism or community that the file does not name: 6 reactions and 9 genes.
The model file names no subsystems; reactions are grouped by the subsystem or pathway that their identifiers have in BiGG, VMH, KEGG or MetaCyc, so a group may be only a fragment of its pathway.

1. glutaminase, EC 3.5.1.2
   L-Glutamine + H2O -> L-Glutamate + Ammonium  (compartment p)
   Genes: ansB [PP_2453]

2. glutamine synthetase, EC 6.3.1.2
   ATP + L-Glutamate + Ammonium -> ADP + L-Glutamine + H+ + Phosphate  (cytosol)
   Genes: PP_5046

3. glutamyl tRNA Gln amidotransferase, EC 6.3.5.7
   ATP + L-Glutamine + L-Glutamyl-tRNA(Gln) + H2O -> ADP + L-Glutaminyl-tRNA(Gln) + L-Glutamate + H+ + Phosphate  (cytosol)
   Genes: PP_0930 and PP_0931 and PP_0932

4. glutamate dehydrogenase NADP, EC 1.4.1.4
   L-Glutamate + H2O + Nicotinamide adenine dinucleotide phosphate <-> 2-Oxoglutarate + H+ + Nicotinamide adenine dinucleotide phosphate - reduced + Ammonium  (cytosol)
   Genes: PP_0675

5. glutamate synthase NADPH, EC 1.4.1.13
   2-Oxoglutarate + L-Glutamine + H+ + Nicotinamide adenine dinucleotide phosphate - reduced -> 2 L-Glutamate + Nicotinamide adenine dinucleotide phosphate  (cytosol)
   Genes: PP_5075 and PP_5076

6. Glutaminase, EC 1.4.1.13, 1.4.7.1, 3.5.1.2
   L-Glutamine + H2O -> L-Glutamate + Ammonium  (cytosol)
   Genes: 12633_03452

Genes: PP_5046, PP_0930, PP_0931, PP_0932, PP_0675, PP_5075, PP_5076, 12633_03452, ansB

Subsystem: Glutamate metabolism